AGORA2 Staphylococcus epidermidis VCU126: Sphingolipid metabolism
Organism: Staphylococcus epidermidis VCU126
3 reactions and 3 genes.

reaction | equation | compartment | EC | gene rule | PMID
Sphingomyelin Phosphodiesterase | H2O + sphingomyelin betaine -> choline phosphate(1-) + N-acylsphingosine + H+ | cytosol | 3.1.4.12 | SEVCU126_RS04270 or SEVCU126_RS02590 | -
S-Adenosyl-L-Methionine:Phosphodimethylethanolamine N-Methyltransferase | Phosphodimethylethanolamine + S-Adenosyl-L-methionine <-> S-Adenosyl-L-homocysteine + choline phosphate(1-) | cytosol | 2.1.1.103 | cobA [WP_002438313.1] | -
S-Adenosyl-L-Methionine:Methylethanolamine Phosphate N-Methyltransferase | N-methylethanolaminium phosphate(1-) + S-Adenosyl-L-methionine <-> Phosphodimethylethanolamine + S-Adenosyl-L-homocysteine + 2 H+ | cytosol | 2.1.1.103 | cobA [WP_002438313.1] | -

Genes: SEVCU126_RS04270, SEVCU126_RS02590, cobA